Path2Models BMID000000142332: Tetracycline biosynthesis
Organism: Helicobacter pylori XZ274
1 reaction and 2 genes.
The model assigns no subsystems; reactions are grouped by the KEGG pathway of their KEGG reaction, so a group may be only a fragment of its pathway. Arrows are two-way because the pipeline did not curate directions.

reaction | equation | compartment | EC | gene rule | PMID
MNXR358_i: Acetyl-CoA:carbon-dioxide ligase (ADP-forming) | H(+) + malonyl-CoA(5-) + ADP + phosphate <-> acetyl-CoA(4-) + ATP + bicarbonate | intracellular | 6.4.1.2 | MWE_1114 or MWE_1261 | -